Reactions with no subsystem in Prochlorococcus marinus subsp. pastoris (strain CCMP1986 / MED4)
Subsystem of Path2Models BMID000000141207, a genome-scale metabolic model of Prochlorococcus marinus subsp. pastoris (strain CCMP1986 / MED4). It holds 17 reactions and 24 genes.

reaction | equation | compartment | EC | gene rule | PMID
O3-acetyl-L-serine:thiosulfate 2-amino-2-carboxyethyltransferase (reducing, L-cysteine-forming) | H(+) + thioredoxin + trioxidosulfanidosulfate(1-) + O-acetyl-L-serine zwitterion ⇌ thioredoxin disulfide + acetate + L-cysteine zwitterion + HSO(3)(-) | intracellular | 2.5.1.47, 2.5.1.49, 4.2.99.8 | PMM0123 or PMM0407 or PMM0642 | -
citrate oxaloacetate-lyase (forming acetate from the pro-S carboxymethyl group of citrate) | citrate ⇌ acetate + oxaloacetate | intracellular | 4.1.3.6 | PMM0161 | -
R02508 | H(+) + succinate(2-) + cystathionine ⇌ L-cysteine zwitterion + O-succinyl-L-homoserinate(1-) | intracellular | 2.5.1.48 | PMM0408 or PMM0409 | -
2-Acetolactate pyruvate-lyase (carboxylating) | pyruvate + 2-Hydroxyethyl-ThPP ⇌ H(+) + 2-acetyllactate + Thiamine diphosphate | intracellular | 2.2.1.6 | PMM0526 or PMM1154 | -
citrate hydroxymutase | isocitrate(3-) ⇌ citrate | intracellular | 4.2.1.3 | PMM1700 | -
2-oxoglutarate:[dihydrolipoyllysine-residue succinyltransferase]-lipoyllysine 2-oxidoreductase (decarboxylating, acceptor-succinylating) | 2 H(+) + 2-oxoglutarate + Enzyme N6-(lipoyl)lysine ⇌ CO(2) + [Dihydrolipoyllysine-residue succinyltransferase] S-succinyldihydrolipoyllysine | intracellular | 1.2.4.2 | PMM1298 | -
pyruvate:NAD+ 2-oxidoreductase (CoA-acetylating) | CoA + pyruvate + NAD(+) ⇌ NADH(2-) + CO(2) + acetyl-CoA(4-) | intracellular | 1.2.1.-, 1.2.1.51, 1.2.4.1, 1.8.1.4, 2.3.1.12 | PMM0405 or PMM0930 or PMM1229 or PMM1288 or PMM1298 | -
Acetyl-CoA:carbon-dioxide ligase (ADP-forming) | acetyl-CoA(4-) + Carboxybiotin-carboxyl-carrier protein ⇌ malonyl-CoA(5-) + Holo-[carboxylase] | intracellular | 6.4.1.2 | PMM0027 or PMM0060 or PMM0534 or PMM0784 | -
biotin-carboxyl-carrier-protein:carbon-dioxide ligase (ADP-forming) | ATP + bicarbonate + Holo-[carboxylase] ⇌ Carboxybiotin-carboxyl-carrier protein + ADP + phosphate | intracellular | 6.3.4.14 | PMM0060 or PMM0027 or PMM0534 or PMM0784 | -
2-Oxoglutarate dehydrogenase complex | CoA + 2-oxoglutarate + NAD(+) ⇌ NADH(2-) + CO(2) + succinyl-CoA(5-) | intracellular | 1.2.1.52, 1.2.4.2, 1.8.1.4, 2.3.1.61 | PMM1298 | -
RXN-13158.c | NAD(+) + (2R,3S)-3-isopropylmalate(2-) ⇌ NADH(2-) + CO(2) + 4-methyl-2-oxopentanoate | intracellular | 1.1.1.85 | PMM0786 | -
2-Propyn-1-al:NAD+ oxidoreductase | H2O + prop-2-ynal + NAD(+) ⇌ 2 H(+) + NADH(2-) + propynoate | intracellular | 1.2.1.3 | PMM0331 | -
L-Histidinol:NAD+ oxidoreductase | 3 H(+) + 2 NADH(2-) + L-histidine zwitterion ⇌ L-histidinol(1+) + H2O + 2 NAD(+) | intracellular | 1.1.1.23 | PMM1488 | -
3-isopropylmalate dehydratase | (2S)-2-isopropylmalate(2-) ⇌ (2R,3S)-3-isopropylmalate(2-) | intracellular | 4.2.1.33 | PMM0256 or PMM0255 | -
BIOMASS_REACTION | glycine + L-tyrosine zwitterion + L-aspartate(1-) + L-lysinium(1+) + L-threonine zwitterion + L-isoleucine zwitterion + L-leucine zwitterion + L-valine zwitterion + L-argininium(1+) + L-asparagine zwitterion + glutamate(1-) + L-glutamine zwitterion + L-proline + L-histidine zwitterion + L-alanine zwitterion + L-serine + L-cysteine zwitterion + L-methionine zwitterion + L-phenylalanine + L-tryptophan zwitterion + AMP + GMP(3-) + CMP + UMP(2-) + dAMP + dGMP(2-) + dCMP(2-) + dTMP + glycogen + ATP → ADP + phosphate + biomass | biomass | - | - | -
R07465 | 2-iminoacetate + C15815 + L-tyrosine zwitterion ⇌ 4-methyl-5-(2-phosphonatooxyethyl)thiazole(2-) | intracellular | - | PMM1664 | -
R07464 | 4-methyl-5-(2-phosphonatooxyethyl)thiazole(2-) ⇌ C15815 + 1-deoxy-D-xylulose 5-phosphate(2-) + L-tyrosine zwitterion | intracellular | - | PMM1664 | -

Genes: PMM0060, PMM0027, PMM0534, PMM0784, PMM0123, PMM0407, PMM0642, PMM0331, PMM0526, PMM1154, PMM1664, PMM0408, PMM0409, PMM1700, PMM0405, PMM0930, PMM1229, PMM1288, PMM1298, PMM0161, PMM0786, PMM0256, PMM0255, PMM1488